D-glucarate degradation I in an organism or community that the file does not name
Subsystem of output_orthofinder_from_HS (PaulineGHG/aucomana), a genome-scale metabolic model of an organism or community that the file does not name. It holds 4 reactions and 7 genes.

reaction | equation | compartment | EC | gene rule | PMID
GLUCARDEHYDRA-RXN: glucarate dehydratase | D-glucarate => H2O + 5-dehydro-4-deoxy-D-glucarate | cytosol | - | (ECIAI1_2896) or (ECIAI1_2895) | -
KDGALDOL-RXN: 2-dehydro-3-deoxyglucarate aldolase | 5-dehydro-4-deoxy-D-glucarate <=> pyruvate + tartronate semialdehyde | cytosol | - | ECIAI1_3274 | -
TSA-REDUCT-RXN: 2-hydroxy-3-oxopropionate reductase | tartronate semialdehyde + NAD(P)H + H+ => D-glycerate + NAD(P)+ | cytosol | - | (ECIAI1_0512) or (ECIAI1_3273) | -
GKI-RXN: glycerate kinase | D-glycerate + ATP => H+ + 2-phospho-D-glycerate + ADP | cytosol | - | (ECIAI1_0516) or (ECIAI1_3272) | -

Genes: ECIAI1_0516, ECIAI1_3272, ECIAI1_2896, ECIAI1_2895, ECIAI1_3274, ECIAI1_0512, ECIAI1_3273